A KEGG organism pathway
Organism: Helicobacter pylori ELS37 (Prokaryotes > Bacteria > Campylobacterota > Helicobacter)
Projected from a reference pathway through KEGG orthologs, so not all of it need apply to this organism.

Reactions
Succinate + Quinone => Fumarate + Hydroquinone. Quinone + Succinate <=> Hydroquinone + Fumarate (R02164, EC 1.3.5.1). Catalysed by succinate dehydrogenase flavoprotein subunit: HPELS_05825; succinate dehydrogenase iron-sulfur subunit: frdB (HPELS_05830); succinate dehydrogenase subunit C: HPELS_05820.
Ubiquinone + NADH + H+ => Ubiquinol + NAD+. Ubiquinone + NADH + H+ + 4 H+ <=> Ubiquinol + NAD+ + 4 H+ (R11945, EC 7.1.1.2). Catalysed by NADH-quinone oxidoreductase subunit A: HPELS_06550; NADH-quinone oxidoreductase subunit B: HPELS_06555; NADH-quinone oxidoreductase subunit C: HPELS_06560; NADH-quinone oxidoreductase subunit D: HPELS_06565; NADH-quinone oxidoreductase subunit E: HPELS_06570; NADH-quinone oxidoreductase subunit F: HPELS_06575; NADH-quinone oxidoreductase subunit G: HPELS_06580; NADH-quinone oxidoreductase subunit H: HPELS_06585; NADH-quinone oxidoreductase subunit I: HPELS_06590; NADH-quinone oxidoreductase subunit J: HPELS_06595; NADH-quinone oxidoreductase subunit K: HPELS_06600; NADH-quinone oxidoreductase subunit L: HPELS_06605; NADH-quinone oxidoreductase subunit M: HPELS_06610; NADH-quinone oxidoreductase subunit N: HPELS_06615.

Other genes on the map
HPELS_08085: ubiquinol-cytochrome c reductase, iron-sulfur subunit [K00411; EC 7.1.1.8]
HPELS_08090: Ubiquinol cytochrome c oxidoreductase, cytochrome b subunit, putative membrane protein [K00412]
HPELS_08095: ubiquinol cytochrome c oxidoreductase, cytochrome c1 subunit [K00413]
HPELS_00730: cbb3-type cytochrome c oxidase subunit I [K00404; EC 7.1.1.9]
HPELS_00735: cbb3-type cytochrome c oxidase subunit II [K00405]
HPELS_00740: cytochrome c oxidase, cbb3-type, CcoQ subunit [K00407]
HPELS_00745: cytochrome c oxidase, cbb3-type, subunit III [K00406]
HPELS_06365: cytochrome c-553 [K08738]
HPELS_00990: F0F1 ATP synthase subunit alpha [K02111; EC 7.1.2.2, 7.2.2.1]
HPELS_01000: F0F1 ATP synthase subunit beta [K02112; EC 7.1.2.2, 7.2.2.1]
HPELS_00995: F0F1 ATP synthase subunit gamma [K02115]
HPELS_00985: F0F1 ATP synthase subunit delta [K02113]
atpC (HPELS_01005): F0F1 ATP synthase subunit epsilon [K02114]
HPELS_02375: F0F1 ATP synthase subunit A [K02108]
HPELS_00975: F0F1 ATP synthase subunit B' [K02109]
HPELS_00980: F0F1 ATP synthase subunit B [K02109]
HPELS_06300: F0F1 ATP synthase subunit C [K02110]
HPELS_03455: inorganic pyrophosphatase [K01507; EC 3.6.1.1]
HPELS_04560: polyphosphate kinase [K00937; EC 2.7.4.1]

The pathway described above: Oxidative phosphorylation - Helicobacter pylori ELS37
KEGG pathway hpe00190
Class: Metabolism > Energy metabolism

Modules complete in this genome
Cytochrome c oxidase, cbb3-type (M00156)
NADH:quinone oxidoreductase, prokaryotes (M00144)
Cytochrome bc1 complex respiratory unit (M00151)
F-type ATPase, prokaryotes and chloroplasts (M00157)
